AGORA2 Cutibacterium acnes HL059PA1: Flavonoid, isoflavonoid, and polyphenol metabolism
Organism: Cutibacterium acnes HL059PA1
18 reactions and 19 genes.

- S-Adenosyl-L-methionine + zymosterol <-> S-Adenosyl-L-homocysteine + Fecosterol + H+ in the cytosol. S-Adenosyl-L-methionine:zymosterol C-methyltransferase, encoded by WP_002514671.1 or HMPREF9589_RS00035.
- S-Adenosyl-L-methionine + Cycloartenol <-> 24-Methylenecycloartanol + S-Adenosyl-L-homocysteine + H+ in the cytosol. S-Adenosyl-L-methionine: Cycloartenol Methyltransferase, encoded by WP_002514671.1 or HMPREF9589_RS00035.
- Deoxylimonate + H2O <-> Deoxylimononic acid D-ring-lactone + H+ in the cytosol. Deoxylimonate A-ring-lactonohydrolase, encoded by WP_002515422.1 or WP_002518388.1 or HMPREF9589_RS01080 or HMPREF9589_RS01355 or WP_073860679.1 or HMPREF9589_RS01075.
- gamma-Coniceine + NADPH <-> Coniine + NADP+ in the cytosol. Gamma-Coniceine reductase, encoded by WP_002525094.1.
- Caffeoyl-CoA + Pelargonidin 3,5-di-beta-D-glucoside <-> CoA + H+ + Pelargonidin 3-glucoside 5-caffeoylglucoside in the cytosol. hydroxycinnamoyl-CoA:anthocyanidin 3,5-diglucoside 5-O-glucoside-6-O-hydroxycinnamoyltransferase, encoded by HMPREF9589_RS05605 or HMPREF9589_RS01780.
- Caffeoyl-CoA + Delphinidin 3,5-diglucoside <-> CoA + Delphinidin 3-glucoside 5-caffoyl-glucoside + H+ in the cytosol. hydroxycinnamoyl-CoA:anthocyanidin 3,5-diglucoside 5-O-glucoside-6-O-hydroxycinnamoyltransferase, encoded by HMPREF9589_RS01780 or HMPREF9589_RS05605.
- 4-coumaroyl-CoA(4-) + Pelargonidin 3,5-di-beta-D-glucoside <-> Pelargonidin 3-O-beta-D-glucoside 5-O-(6-coumaroyl-beta-D-glucoside) + CoA in the cytosol. hydroxycinnamoyl-CoA:anthocyanidin 3,5-diglucoside 5-O-glucoside-6-O-hydroxycinnamoyltransferase, encoded by HMPREF9589_RS01780 or HMPREF9589_RS05605.
- 4-coumaroyl-CoA(4-) + Delphinidin 3,5-diglucoside <-> Delphinidin 3-O-beta-D-glucoside 5-O-(6-coumaroyl-beta-D-glucoside) + CoA in the cytosol. hydroxycinnamoyl-CoA:anthocyanidin 3,5-diglucoside 5-O-glucoside-6-O-hydroxycinnamoyltransferase, encoded by HMPREF9589_RS01780 or HMPREF9589_RS05605.
- Caffeoyl-CoA + Cyanin <-> Cyanidin 3-glucoside 5-caffeoylglucoside + CoA + H+ in the cytosol. hydroxycinnamoyl-CoA:anthocyanidin 3,5-diglucoside 5-O-glucoside-6-O-hydroxycinnamoyltransferase, encoded by HMPREF9589_RS01780 or HMPREF9589_RS05605.
- 4-coumaroyl-CoA(4-) + Cyanin <-> Cyanidin 3-O-beta-D-glucoside 5-O-(6-coumaroyl-beta-D-glucoside) + CoA in the cytosol. hydroxycinnamoyl-CoA:anthocyanidin 3,5-diglucoside 5-O-glucoside-6-O-hydroxycinnamoyltransferase, encoded by HMPREF9589_RS05605 or HMPREF9589_RS01780.
- 2-Hydroxydihydrodaidzein + NADP+ <-> 2-Hydroxydaidzein + H+ + NADPH in the cytosol. 2-hydroxy-2,3-dihydrodaidzein:NADP+ 2-oxidoreductase, encoded by WP_002515063.1.
- anthranilate + Malonyl-CoA <-> CoA + N-Malonylanthranilate in the cytosol. Malonyl-CoA:anthranilate N-malonyltransferase, encoded by WP_002515195.1 or HMPREF9589_RS00915.
- NAD+ + (R)-Mandelate <-> Benzoylformate + H+ + NADH in the cytosol. (R)-mandelate:NAD+ 2-oxidoreductase, encoded by HMPREF9589_RS02790 or WP_002517116.1.
- H2O + NAD+ + (R)-(+)-Citronellal <-> Citronellate + 2 H+ + NADH in the cytosol. (R)-(+)-Citronellal:NAD+ Oxidoreductase, encoded by WP_002517116.1 or HMPREF9589_RS02790.
- H2O + NAD+ + (S)-3,7-Dimethyloct-6-enal <-> Citronellate + 2 H+ + NADH in the cytosol. (S)-(-)-Citronellal:NAD+ Oxidoreductase, encoded by HMPREF9589_RS02790 or WP_002517116.1.
- Gibberellin 3 + UDPglucose <-> Gibberellin 2-O-beta-D-glucoside + H+ + UDP in the cytosol. UDPglucose:gibberellin 2-O-beta-D-glucosyltransferase, encoded by WP_002541286.1.
- Violaxanthin <-> Neoxanthin in the cytosol. violaxanthin-neoxanthin isomerase (epoxide-opening), encoded by WP_002517204.1 or HMPREF9589_RS02575.
- 9-cis-Neoxanthin <-> 9-cis-Violaxanthin in the cytosol. violaxanthin-neoxanthin isomerase (epoxide-opening), encoded by HMPREF9589_RS02575 or WP_002517204.1.

Genes: WP_002514671.1, HMPREF9589_RS00035, WP_002515422.1, WP_002518388.1, HMPREF9589_RS01080, HMPREF9589_RS01355, WP_073860679.1, HMPREF9589_RS01075, WP_002525094.1, HMPREF9589_RS05605, HMPREF9589_RS01780, WP_002515063.1, WP_002515195.1, HMPREF9589_RS00915, HMPREF9589_RS02790, WP_002517116.1, WP_002541286.1, WP_002517204.1, HMPREF9589_RS02575